One subsystem of KBase model GCF_000612485.1, a genome-scale metabolic model of Bordetella holmesii ATCC 51541: 11 reactions and 12 genes.
The model file names no subsystems; reactions are grouped by the subsystem or pathway that their identifiers have in BiGG, VMH, KEGG or MetaCyc, so a group may be only a fragment of its pathway.

reaction | equation | compartment | EC | gene rule | PMID
2-Methyl-3-oxopropanoate:NAD+ oxidoreductase (CoA-propanoylating) | NAD + CoA + 3-Oxo-2-methylpropanoate ⇌ NADH + CO2 + Propionyl-CoA | cytosol | 1.2.1.27 | D560_RS10555 and D560_RS02240 | -
propanoyl-CoA:oxaloacetate C-propanoyltransferase (thioester-hydrolysing, 1-carboxyethyl-forming) | H2O + Oxaloacetate + Propionyl-CoA → CoA + H+ + 2-Methylcitrate | cytosol | 2.3.3.5, 4.1.3.31 | D560_RS10775 | -
2-Hydroxybutane-1,2,3-tricarboxylate hydro-lyase | 2-Methylcitrate ⇌ H2O + cis-2-Methylaconitate | cytosol | 4.2.1.79 | D560_RS10770 or D560_RS01150 | -
propanoyl-CoA:phosphate propanoyltransferase | Phosphate + Propionyl-CoA ⇌ CoA + Propionyl phosphate | cytosol | 2.3.1.-, 2.3.1.222, 2.3.1.8 | D560_RS13730 | -
ATP:propanoate phosphotransferase | ATP + Propionate ⇌ ADP + Propionyl phosphate | cytosol | 2.7.2.1, 2.7.2.15 | D560_RS13725 | -
Propanoate:CoA ligase (ADP-forming) | ATP + CoA + Propionate ⇌ ADP + Phosphate + Propionyl-CoA | cytosol | 6.2.1.13 | D560_RS10595 and D560_RS10580 | -
(2S,3R)-3-hydroxybutane-1,2,3-tricarboxylate pyruvate-lyase (succinate-forming) | Methylisocitrate ⇌ Pyruvate + Succinate | cytosol | 4.1.3.30 | D560_RS10780 and D560_RS01185 | -
glycerone-phosphate phosphate-lyase (methylglyoxal-forming) | Glycerone-phosphate → Phosphate + 2-Oxopropanal | cytosol | 4.2.3.3 | D560_RS17720 | -
ATP:propanoate adenylyltransferase | PPi + Propionyladenylate → ATP + Propionate | cytosol | 6.2.1.1, 6.2.1.17 | D560_RS10595 | -
Propionyladenylate:CoA propionyltransferase | CoA + Propionyladenylate → AMP + H+ + Propionyl-CoA | cytosol | 6.2.1.1, 6.2.1.17 | D560_RS10595 | -
propanoyl-CoA:formate C-propanoyltransferase | CoA + 2-Oxobutyrate → Formate + Propionyl-CoA | cytosol | 2.3.1.-, 2.3.1.54 | - | -

Genes: D560_RS10555, D560_RS02240, D560_RS10775, D560_RS10780, D560_RS01185, D560_RS17720, D560_RS13730, D560_RS10595, D560_RS10580, D560_RS10770, D560_RS01150, D560_RS13725

Subsystem: Propanoate metabolism